# Cardiolipin Biosynthesis CL(14:0/22:6(4Z,7Z,10Z,13Z,16Z,19Z)/14:0/22:5(4Z,7Z,10Z,13Z,16Z)) (SMP0221343, PW223036)

Organism: Homo sapiens
Category: Metabolite Pathway / Metabolic

## Reactions among these elements
1. Dihydroxyacetone phosphate + NADH => Glycerol 3-phosphate + NAD; catalyst: Glycerol-3-phosphate dehydrogenase [NAD(+)], cytoplasmic (GPD1)
2. CDP-DG(14:0/18:1(9Z)) + Glycerol 3-phosphate => PGP(14:0/18:1(9Z)) + Cytidine monophosphate; catalyst: CDP-diacylglycerol--glycerol-3-phosphate 3-phosphatidyltransferase, mitochondrial
3. Tetradecanoyl-CoA  + Glycerol 3-phosphate => Coenzyme A + LysoPA(14:0/0:0); catalyst: Glycerol-3-phosphate acyltransferase (GPAM), glycerol-3-phosphate acyltransferase
4. LysoPA(14:0/0:0) + Oleoyl-CoA => Coenzyme A + PA(14:0/18:1(9Z)); catalyst: 1-Acyl-sn-glycerol-3-phosphate acyltransferase epsilon

## Proteins
Glycerol-3-phosphate dehydrogenase [NAD(+)], cytoplasmic (GPD1, P21695); 1-Acyl-sn-glycerol-3-phosphate acyltransferase epsilon (AGPAT5, Q9NUQ2); Phosphatidate cytidylyltransferase 2 (CDS2, O95674); CDP-diacylglycerol--glycerol-3-phosphate 3-phosphatidyltransferase, mitochondrial (PGS1, Q32NB8); Phosphatidylglycerophosphatase and protein-tyrosine phosphatase 1 (PTPMT1, Q8WUK0); Cardiolipin synthase (CRLS1, Q9UJA2); Glycerol-3-phosphate acyltransferase

## Genes in the diagram
GPAM

## Metabolites
CDP-DG(14:0/18:1(9Z)); Coenzyme A; Cytidine monophosphate; Cytidine triphosphate; Dihydroxyacetone phosphate; Glycerol 3-phosphate; Hydrogen Ion; LysoPA(14:0/0:0); NAD; NADH; Oleoyl-CoA; PA(14:0/18:1(9Z)); PG(16:0/16:0); PGP(14:0/18:1(9Z)); Phosphate; Pyrophosphate; Tetradecanoyl-CoA ; Water

## Description
Cardiolipin (CL) is an important component of the inner mitochondrial membrane where it constitutes about 20% of the total lipid composition. It is essential for the optimal function of numerous enzymes that are involved in mitochondrial energy metabolism (Wikipedia). Cardiolipin biosynthesis occurs mainly in the mitochondria, but there also exists an alternative synthesis route for CDP-diacylglycerol that takes place in the endoplasmic reticulum. This second route may supplement this pathway. All membrane-localized enzymes are coloured dark green in the image. First, dihydroxyacetone phosphate (or glycerone phosphate) from glycolysis is used by the cytosolic enzyme glycerol-3-phosphate dehydrogenase [NAD(+)] to synthesize sn-glycerol 3-phosphate. Second, the mitochondrial outer membrane enzyme glycerol-3-phosphate acyltransferase esterifies an acyl-group to the sn-1 position of sn-glycerol 3-phosphate to form 1-acyl-sn-glycerol 3-phosphate (lysophosphatidic acid or LPA). Third, the enzyme 1-acyl-sn-glycerol-3-phosphate acyltransferase converts LPA into phosphatidic acid (PA or 1,2-diacyl-sn-glycerol 3-phosphate) by esterifying an acyl-group to the sn-2 position of the glycerol backbone. PA is then transferred to the inner mitochondrial membrane to continue cardiolipin synthesis. Fourth, magnesium-dependent phosphatidate cytidylyltransferase catalyzes the conversion of PA into CDP-diacylglycerol. Fifth, CDP-diacylglycerol--glycerol-3-phosphate 3-phosphatidyltransferase synthesizes phosphatidylglycerophosphate (PGP). Sixth, phosphatidylglycerophosphatase and protein-tyrosine phosphatase dephosphorylates PGP to form phosphatidylglycerol (PG). Last, cardiolipin synthase catalyzes the synthesis of cardiolipin by transferring a phosphatidyl group from a second CDP-diacylglycerol to PG. It requires a divalent metal cation cofactor.

## References
PMID 16678169, PMID 21173190, PMID 22409430, PMID 18238778, PMID 16460752, PMID 24549054, PMID 7772607, PMID 14702039, PMID 17974005